Nitrogen metabolism in Escherichia coli str. K-12 substr. MG1655
Subsystem of m9-EX_ac_e3.33Context_Model (extrevaro/e-merlin), a genome-scale metabolic model of Escherichia coli str. K-12 substr. MG1655. It holds 9 reactions and 12 genes.
The model file names no subsystems; reactions are grouped by the subsystem or pathway that their identifiers have in BiGG, VMH, KEGG or MetaCyc, so a group may be only a fragment of its pathway.

1. 4-(2-Aminoethyl)-1,2-benzenediol:oxygen oxidoreductase(deaminating)(flavin-containing), EC 1.4.3.21, 1.4.3.4, 1.4.9.2
   Dopamine + H2O + O2 -> 3,4-Dihydroxyphenylacetaldehyde + Hydrogen peroxide + Ammonium  (periplasm)
   Genes: tynA

2. Allantoinase, EC 3.5.2.5
   Allantoin + H2O -> Allantoate + H+  (cytosol)
   Genes: allB

3. Carbamate kinase, EC 2.7.2.2
   ATP C10H12N5O13P3 + CO2 + Ammonium <-> ADP C10H12N5O10P2 + Carbamoyl phosphate + 2 H+  (cytosol)
   Genes: yahI or ybcF or yqeA

4. Cyanate aminohydrolase, EC 4.2.1.104
   Cyanate + 3 H+ + Bicarbonate -> 2 CO2 + Ammonium  (cytosol)
   Genes: cynS

5. Nitrate reductase (Ubiquinol-8)
   Nitrate [periplasm] + Ubiquinol-8 [cytosol] -> H2O [periplasm] + Nitrite [periplasm] + Ubiquinone-8 [cytosol]
   Genes: napC and napB and napH and napG and napA

6. Nitrate reductase (Menaquinol-8) (periplasm), EC 1.7.99.4
   Menaquinol 8 [cytosol] + Nitrate [periplasm] -> H2O [periplasm] + Menaquinone 8 [cytosol] + Nitrite [periplasm]
   Genes: napC and napB and napA

7. Phenethylamine oxidase, EC 1.4.3.21, 1.4.3.22, 1.4.3.4
   H2O + O2 + Phenethylamine -> Hydrogen peroxide + Ammonium + Phenylacetaldehyde  (periplasm)
   Genes: tynA

8. Tyramine:oxygen oxidoreductase(deaminating)(flavin-containing) (periplasm), EC 1.4.3.21, 1.4.3.22, 1.4.3.4
   H2O + O2 + Tyramine -> 4-Hydroxyphenylacetaldehyde + Hydrogen peroxide + Ammonium  (periplasm)
   Genes: tynA

9. Ureidoglycolate hydrolase, EC 3.5.1.116, 3.5.3.19
   H2O + 2 H+ + (-)-Ureidoglycolate -> CO2 + Glyoxylate + 2 Ammonium  (cytosol)
   Genes: allA